Murein Recycling in an organism or community that the file does not name
Subsystem of SRR9275144.asm1 (Gibbons-Lab/2021_microbiome_course_data), a genome-scale metabolic model of an organism or community that the file does not name. It holds 29 reactions and 15 genes.
The model file names no subsystems; reactions are grouped by the subsystem or pathway that their identifiers have in BiGG, VMH, KEGG or MetaCyc, so a group may be only a fragment of its pathway.

1. D-alanine-D-alanine dipeptidase (ALAALAD), EC 3.4.13.22
   D-Alanyl-D-alanine + H2O => 2 D-Alanine  (cytosol)
   Genes: k141_93_86

2. L-alanyl-gamma-L-glutamate peptidase (LALGP), EC 3.4.13.18
   L-alanine-L-glutamate + H2O => L-Alanine + L-Glutamate  (cytosol)
   Genes: k141_56_245 or k141_58_32

3. Murein D,D-endopeptidase (murein5px4p) (periplasm) (MDDEP3pp)
   H2O + Two disacharide linked murein units, pentapeptide crosslinked tetrapeptide (A2pm->D-ala) (middle of chain) => Two linked disacharide pentapeptide and tetrapeptide murein units (uncrosslinked, middle of chain)  (periplasm)
   Genes: k141_129_4 or k141_56_228

4. Murein D,D-endopeptidase (murein4px4px4p) (periplasm) (MDDEP4pp)
   H2O + Three disacharide linked murein units (tetrapeptide crosslinked tetrapeptide (A2pm->D-ala) & tetrapeptide corsslinked tetrapeptide (A2pm->D-ala)) (middle of chain) => Three disacharide linked murein units (tetrapeptide crosslinked tetrapeptide (A2pm->D-ala), one uncrosslinked tetrapaptide) (middle of chain)  (periplasm)
   Genes: k141_129_4 or k141_56_228

5. Murein lytic transglycosylase (murein4px4p4p) (periplasm) (MLTGY4pp)
   Three disacharide linked murein units (tetrapeptide crosslinked tetrapeptide (A2pm->D-ala), one uncrosslinked tetrapaptide) (middle of chain) => N-Acetyl-D-glucosamine(anhydrous)N-Acetylmuramyl-tetrapeptide + Two disacharide linked murein units, tetrapeptide corsslinked tetrapeptide (A2pm->D-ala) (middle of chain)  (periplasm)
   Genes: k141_118_43 or k141_15_65 or k141_56_231 or k141_58_17

6. N-Acetyl-D-glucosamine(anhydrous)N-Acetylmuramyl-tetrapeptide amidase (periplasm) (AGM4PApp)
   N-Acetyl-D-glucosamine(anhydrous)N-Acetylmuramyl-tetrapeptide + H2O => L-alanine-D-glutamate-meso-2,6-diaminoheptanedioate-D-alanine + N-Acetyl-D-glucosamine(anhydrous)N-Acetylmuramic acid  (periplasm)
   Genes: k141_88_61

7. Tetrapeptide L,D-carboxypeptidase (periplasm) (4PCPpp)
   L-alanine-D-glutamate-meso-2,6-diaminoheptanedioate-D-alanine + H2O => L-alanine-D-glutamate-meso-2,6-diaminoheptanedioate + D-Alanine  (periplasm)
   Genes: k141_129_4

8. GlcNAc-anhMurNAc transport in via proton symport (periplasm) (AGMt2pp)
   N-Acetyl-D-glucosamine(anhydrous)N-Acetylmuramic acid [periplasm] + H+ [periplasm] => N-Acetyl-D-glucosamine(anhydrous)N-Acetylmuramic acid [cytosol] + H+ [cytosol]
   Genes: k141_87_11

9. N-Acetyl-D-glucosamine(anhydrous)N-Acetylmuramyl beta -1,4-N-acetylglucosaminidase (AGMH)
   N-Acetyl-D-glucosamine(anhydrous)N-Acetylmuramic acid + H2O => N-Acetyl-D-glucosamine + 1,6-anhydrous-N-Acetylmuramate  (cytosol)

10. N-acetylglucosamine kinase (ACGAMK), EC 2.7.1.59
   N-Acetyl-D-glucosamine + ATP => N-Acetyl-D-glucosamine 6-phosphate + ADP + H+  (cytosol)

11. 1,6-anhydrous-N-Acetylmuramate kinase (ANHMK)
   1,6-anhydrous-N-Acetylmuramate + ATP + H2O => N-acetylmuramate 6-phosphate + ADP + H+  (cytosol)

12. N-Acetyl-D-glucosamine(anhydrous)N-Acetylmuramyl-tetrapeptide L,D-carboxypeptidase (periplasmic) (AGM4PCPpp)
   N-Acetyl-D-glucosamine(anhydrous)N-Acetylmuramyl-tetrapeptide + H2O => D-Alanine + N-Acetyl-D-glucosamine(anhydrous)N-Acetylmuramyl-tripeptide  (periplasm)
   Genes: k141_129_4

13. N-Acetyl-D-glucosamine(anhydrous)N-Acetylmuramyl-tripeptide amidase (periplasm) (AGM3PApp)
   N-Acetyl-D-glucosamine(anhydrous)N-Acetylmuramyl-tripeptide + H2O => L-alanine-D-glutamate-meso-2,6-diaminoheptanedioate + N-Acetyl-D-glucosamine(anhydrous)N-Acetylmuramic acid  (periplasm)
   Genes: k141_88_61

14. GlcNAc-anhMurNAc tripeptide transport in via proton symport (periplasm) (AGM3Pt2pp)
   N-Acetyl-D-glucosamine(anhydrous)N-Acetylmuramyl-tripeptide [periplasm] + H+ [periplasm] => N-Acetyl-D-glucosamine(anhydrous)N-Acetylmuramyl-tripeptide [cytosol] + H+ [cytosol]
   Genes: k141_87_11

15. N-Acetyl-D-glucosamine(anhydrous)N-Acetylmuramyl-tripeptide amidase (AGM3PA)
   N-Acetyl-D-glucosamine(anhydrous)N-Acetylmuramyl-tripeptide + H2O => L-alanine-D-glutamate-meso-2,6-diaminoheptanedioate + N-Acetyl-D-glucosamine(anhydrous)N-Acetylmuramic acid  (cytosol)
   Genes: k141_88_61

16. UDP-N-acetylmuramate:L-alanyl-gamma-D-glutamyl-meso-diaminopimelate ligase (UM3PL)
   L-alanine-D-glutamate-meso-2,6-diaminoheptanedioate + ATP + UDP-N-acetylmuramate => ADP + H+ + Phosphate + UDP-N-acetylmuramoyl-L-alanyl-D-gamma-glutamyl-meso-2,6-diaminopimelate  (cytosol)
   Genes: k141_22_29

17. N-Acetyl-D-glucosamine(anhydrous)N-Acetylmuramyl-tripeptide beta -1,4-N-acetylglucosaminidase (AGM3PH)
   N-Acetyl-D-glucosamine(anhydrous)N-Acetylmuramyl-tripeptide + H2O => N-Acetyl-D-glucosamine + 1,6-anhydrous-N-Acetylmuramyl-tripeptide  (cytosol)

18. Anhydrous-N-Acetylmuramyl-tripeptide amidase (AM3PA)
   1,6-anhydrous-N-Acetylmuramyl-tripeptide + H2O => L-alanine-D-glutamate-meso-2,6-diaminoheptanedioate + 1,6-anhydrous-N-Acetylmuramate  (cytosol)
   Genes: k141_88_61

19. GlcNAc-anhMurNAc tetrapeptide transport in via proton symport (periplasm) (AGM4Pt2pp)
   N-Acetyl-D-glucosamine(anhydrous)N-Acetylmuramyl-tetrapeptide [periplasm] + H+ [periplasm] => N-Acetyl-D-glucosamine(anhydrous)N-Acetylmuramyl-tetrapeptide [cytosol] + H+ [cytosol]
   Genes: k141_87_11

20. N-Acetyl-D-glucosamine(anhydrous)N-Acetylmuramyl-tetrapeptide amidase (AGM4PA)
   N-Acetyl-D-glucosamine(anhydrous)N-Acetylmuramyl-tetrapeptide + H2O => L-alanine-D-glutamate-meso-2,6-diaminoheptanedioate-D-alanine + N-Acetyl-D-glucosamine(anhydrous)N-Acetylmuramic acid  (cytosol)
   Genes: k141_88_61

21. UDP-N-acetylmuramate:L-alanyl-gamma-D-glutamyl-meso-diaminopimelate-D-alanine ligase (UM4PL)
   L-alanine-D-glutamate-meso-2,6-diaminoheptanedioate-D-alanine + ATP + UDP-N-acetylmuramate => ADP + H+ + Phosphate + UDP-N-acetylmuramoyl-L-alanyl-D-gamma-glutamyl-meso-2,6-diaminopimelate-D-alanine  (cytosol)
   Genes: k141_22_29

22. UDP-N-acetylmuramoyl-L-alanyl-D-gamma-glutamyl-meso-2,6-diaminopimelate-D-alanine L,D-carboxypeptidase (UM4PCP)
   H2O + UDP-N-acetylmuramoyl-L-alanyl-D-gamma-glutamyl-meso-2,6-diaminopimelate-D-alanine => D-Alanine + UDP-N-acetylmuramoyl-L-alanyl-D-gamma-glutamyl-meso-2,6-diaminopimelate  (cytosol)

23. N-Acetyl-D-glucosamine(anhydrous)N-Acetylmuramyl-tetrapeptide beta -1,4-N-acetylglucosaminidase (AGM4PH)
   N-Acetyl-D-glucosamine(anhydrous)N-Acetylmuramyl-tetrapeptide + H2O => N-Acetyl-D-glucosamine + 1,6-anhydrous-N-Acetylmuramyl-tetrapeptide  (cytosol)

24. Anhydrous-N-Acetylmuramyl-tetrapeptide amidase (AM4PA)
   1,6-anhydrous-N-Acetylmuramyl-tetrapeptide + H2O => L-alanine-D-glutamate-meso-2,6-diaminoheptanedioate-D-alanine + 1,6-anhydrous-N-Acetylmuramate  (cytosol)
   Genes: k141_88_61

25. Murein D,D-endopeptidase (murein4px4p) (periplasm) (MDDEP1pp)
   H2O + Two disacharide linked murein units, tetrapeptide corsslinked tetrapeptide (A2pm->D-ala) (middle of chain) => Two linked disacharide tetrapeptide murein units (uncrosslinked, middle of chain)  (periplasm)
   Genes: k141_129_4 or k141_56_228

26. Murein lytic transglycosylase (murein4p4p) (periplasm) (MLTGY1pp)
   Two linked disacharide tetrapeptide murein units (uncrosslinked, middle of chain) => 2 N-Acetyl-D-glucosamine(anhydrous)N-Acetylmuramyl-tetrapeptide  (periplasm)
   Genes: k141_118_43 or k141_15_65 or k141_56_231 or k141_58_17

27. Murein L,D-endopeptidase (murein5px3p) (periplasm) (MLDEP2pp)
   H2O + Two disacharide linked murein units, pentapeptide corsslinked tripeptide (A2pm->A2pm) (middle of chain) => Two linked disacharide pentapeptide and tripeptide murein units (uncrosslinked, middle of chain)  (periplasm)
   Genes: k141_26_86 or k141_42_5 or k141_56_228 or k141_65_15

28. Murein lytic transglycosylase (murein4p3p) (periplasm) (MLTGY2pp)
   Two linked disacharide tetrapeptide and tripeptide murein units (uncrosslinked, middle of chain) => N-Acetyl-D-glucosamine(anhydrous)N-Acetylmuramyl-tripeptide + N-Acetyl-D-glucosamine(anhydrous)N-Acetylmuramyl-tetrapeptide  (periplasm)
   Genes: k141_118_43 or k141_15_65 or k141_56_231 or k141_58_17

29. Murein lytic transglycosylase (murein3p3p) (periplasm) (MLTGY3pp)
   Two linked disacharide tripeptide murein units (uncrosslinked, middle of chain) => 2 N-Acetyl-D-glucosamine(anhydrous)N-Acetylmuramyl-tripeptide  (periplasm)
   Genes: k141_118_43 or k141_15_65 or k141_56_231 or k141_58_17